De Novo Triacylglycerol Biosynthesis TG(18:3(9Z,12Z,15Z)/20:1(11Z)/22:0) (SMP0075882, PW076898)

Organism: Bos taurus
Category: Metabolic

Summary:
A triglyceride (TG, triacylglycerol, TAG, or triacylglyceride) is an ester derived from glycerol and three fatty acids. Triglycerides are the main constituents of body fat in humans and other animals, as well as vegetable fat. They are also present in the blood to enable the bidirectional transference of adipose fat and blood glucose from the liver, and are a major component of human skin oils (Wikipedia). De novo biosynthesis of triglycerides is also known as the phosphatidic acid pathway, and it is mainly associated with the liver and adipose tissue. All membrane-localized enzymes are coloured dark green in the image. First, dihydroxyacetone phosphate (or glycerone phosphate) from glycolysis is used by the cytosolic enzyme glycerol-3-phosphate dehydrogenase [NAD(+)] to synthesize sn-glycerol 3-phosphate. Second, the mitochondrial outer membrane enzyme glycerol-3-phosphate acyltransferase esterifies an acyl-group to the sn-1 position of sn-glycerol 3-phosphate to form 1-acyl-sn-glycerol 3-phosphate (lysophosphatidic acid or LPA). The next three steps are localized to the endoplasmic reticulum membrane. The enzyme 1-acyl-sn-glycerol-3-phosphate acyltransferase converts LPA into phosphatidic acid (1,2-diacyl-sn-glycerol 3-phosphate) by esterifying an acyl-group to the sn-2 position of the glycerol backbone. Next, magnesium-dependent phosphatidate phosphatase catalyzes the conversion of phosphatidic acid into diacylglycerol. Last, the enzyme diacylglycerol O-acyltransferase synthesizes triacylglycerol from diacylglycerol and a fatty acyl-CoA.

Reactions and transport:
1. NADH + Dihydroxyacetone phosphate + Hydrogen Ion => NAD + Glycerol 3-phosphate; enzyme: Glycerol-3-phosphate dehydrogenase [NAD(+)], cytoplasmic (GPD1)
2. alpha-Linolenoyl-CoA + Glycerol 3-phosphate => Coenzyme A + LPA(18:3(9Z,12Z,15Z)/0:0); enzyme: Dihydroxyacetone phosphate acyltransferase (GNPAT)
3. Transport: LPA(18:3(9Z,12Z,15Z)/0:0) [Mitochondrial Outer Membrane] => LPA(18:3(9Z,12Z,15Z)/0:0) [Endoplasmic Reticulum Membrane]
4. Gondoyl-CoA + LPA(18:3(9Z,12Z,15Z)/0:0) => Coenzyme A + PA(18:3(9Z,12Z,15Z)/20:1(11Z)); enzyme: 1-acyl-sn-glycerol-3-phosphate acyltransferase alpha (AGPAT1)
5. PA(18:3(9Z,12Z,15Z)/20:1(11Z)) + Water => DG(18:3(9Z,12Z,15Z)/20:1(11Z)/0:0) + Phosphate; enzyme: Lipin 1 (LPIN1)
6. DG(18:3(9Z,12Z,15Z)/20:1(11Z)/0:0) + Docosanoyl-CoA => Coenzyme A + TG(18:3(9Z,12Z,15Z)/20:1(11Z)/22:0); enzyme: Diacylglycerol O-acyltransferase 1 (DGAT1)

Linked pathways:
Glycolysis via Dihydroxyacetone phosphate

Proteins:
Glycerol-3-phosphate dehydrogenase [NAD(+)], cytoplasmic (GPD1, Q5EA88); Dihydroxyacetone phosphate acyltransferase (GNPAT, A4IF87); Lipin 1 (LPIN1, E1BPE8); Diacylglycerol O-acyltransferase 1 (DGAT1, Q8MK44); 1-acyl-sn-glycerol-3-phosphate acyltransferase alpha (AGPAT1, Q95JH2)

Metabolites:
Coenzyme A; DG(18:3(9Z,12Z,15Z)/20:1(11Z)/0:0); Dihydroxyacetone phosphate; Docosanoyl-CoA; Glycerol 3-phosphate; Gondoyl-CoA; Hydrogen Ion; LPA(18:3(9Z,12Z,15Z)/0:0); NAD; NADH; PA(18:3(9Z,12Z,15Z)/20:1(11Z)); Phosphate; TG(18:3(9Z,12Z,15Z)/20:1(11Z)/22:0); Water; alpha-Linolenoyl-CoA